# Methane metabolism - Glutamicibacter sp. M10
KEGG pathway glm00680
Organism: Glutamicibacter sp. M10 (Prokaryotes > Bacteria > Actinomycetota > Glutamicibacter)
The steps and any description are KEGG's general ones. This genome's genes are matched to them by orthology.
Only part of this genome's gene assignments is listed here.
Class: Metabolism > Energy metabolism

Serine biosynthesis, glycerate-3P => serine (module M00020, partly present):
1) 3-Phospho-D-glycerate => 3-Phosphonooxypyruvate. 3-Phospho-D-glycerate + NAD+ <=> 3-Phosphonooxypyruvate + NADH + H+ (R01513, EC 1.1.1.95). Catalysed by D-3-phosphoglycerate dehydrogenase / 2-oxoglutarate reductase: serA (N6V40_12970).
2) 3-Phosphonooxypyruvate => O-Phospho-L-serine. Reaction R04173.
3) O-Phospho-L-serine => L-Serine. O-Phospho-L-serine + H2O <=> L-Serine + Orthophosphate (R00582, EC 3.1.3.3). Catalysed by phosphoserine phosphatase: serB (N6V40_12130).

Formaldehyde assimilation, ribulose monophosphate pathway (module M00345, partly present):
1) D-Ribulose 5-phosphate + Formaldehyde => D-arabino-Hex-3-ulose 6-phosphate. Reaction R05338.
2) D-arabino-Hex-3-ulose 6-phosphate => D-Fructose 6-phosphate. Reaction R05339.
3) D-Fructose 6-phosphate => D-Fructose 1,6-bisphosphate. ATP + D-Fructose 6-phosphate <=> ADP + D-Fructose 1,6-bisphosphate (R00756, EC 2.7.1.11). Catalysed by ATP-dependent phosphofructokinase / diphosphate-dependent phosphofructokinase: N6V40_07770.
4) D-Fructose 1,6-bisphosphate <=> D-Glyceraldehyde 3-phosphate. D-Fructose 1,6-bisphosphate <=> Glycerone phosphate + D-Glyceraldehyde 3-phosphate (R01068, EC 4.1.2.13). Catalysed by fructose-bisphosphate aldolase, class II: fbaA (N6V40_01580).

Further reactions:
2-Phospho-D-glycerate <=> Phosphoenolpyruvate. 2-Phospho-D-glycerate <=> Phosphoenolpyruvate + H2O (R00658, EC 4.2.1.11). Catalysed by enolase 1/2/3: eno (N6V40_16120).
Acetate <=> Acetyl-CoA. ATP + Acetate + CoA <=> AMP + Diphosphate + Acetyl-CoA (R00235, EC 6.2.1.1). Catalysed by acetyl-CoA synthetase: N6V40_12585.
D-Fructose 1,6-bisphosphate => D-Fructose 6-phosphate. D-Fructose 1,6-bisphosphate + H2O <=> D-Fructose 6-phosphate + Orthophosphate (R00762, EC 3.1.3.11). Catalysed by fructose-1,6-bisphosphatase II: glpX (N6V40_15975).
Formaldehyde => Formate. Formaldehyde + NAD+ + H2O <=> Formate + NADH + H+ (R00604, EC 1.2.1.46). Catalysed by glutathione-independent formaldehyde dehydrogenase: fdhA (N6V40_04050).
